GCA_040096145.1 (dienerlab/2026_strain_course): PWY-8184
Organism: an organism or community that the file does not name
3 reactions and 3 genes.

1. L-Leucine:2-oxoglutarate aminotransferase, EC 2.6.1.6, 2.6.1.42
   2-Oxoglutarate + L-Leucine <-> L-Glutamate + 4MOP  (cytosol)
   Genes: JBBMFH010000002_1_30 or JBBMFH010000024_1_46 or JBBMFH010000030_1_14

2. L-Valine:2-oxoglutarate aminotransferase, EC 2.6.1.6, 2.6.1.42
   2-Oxoglutarate + L-Valine <-> L-Glutamate + 3-Methyl-2-oxobutanoate  (cytosol)
   Genes: JBBMFH010000002_1_30 or JBBMFH010000024_1_46 or JBBMFH010000030_1_14

3. L-Isoleucine:2-oxoglutarate aminotransferase, EC 2.6.1.6, 2.6.1.42
   2-Oxoglutarate + L-Isoleucine <-> L-Glutamate + 3MOP  (cytosol)
   Genes: JBBMFH010000002_1_30 or JBBMFH010000024_1_46 or JBBMFH010000030_1_14

Genes: JBBMFH010000002_1_30, JBBMFH010000024_1_46, JBBMFH010000030_1_14